Histidine metabolism in Duodenibacillus massiliensis (metagenomic species pangenome msp_0414)
Subsystem of Gut microbiome atlas model msp_0414, a genome-scale metabolic model of Duodenibacillus massiliensis (metagenomic species pangenome msp_0414). It holds 12 reactions.
The model file names no subsystems; reactions are grouped by the subsystem or pathway that their identifiers have in BiGG, VMH, KEGG or MetaCyc, so a group may be only a fragment of its pathway.

- ATP + PRPP => PPi + Phosphoribosyl-ATP in the cytosol. 1-(5-Phospho-D-ribosyl)-ATP:pyrophosphate phosphoribosyl-transferase (EC 2.4.2.17), no gene assigned.
- H2O + Phosphoribosyl-ATP => PPi + Phosphoribosyl-AMP in the cytosol. Phosphoribosyl-ATP pyrophosphohydrolase (EC 3.6.1.31), no gene assigned.
- H2O + Phosphoribosyl-AMP <=> phosphoribosylformiminoaicar-phosphate in the cytosol. 1-(5-phospho-D-ribosyl)-AMP 1,6-hydrolase (EC 3.5.4.19), no gene assigned.
- phosphoribosylformiminoaicar-phosphate <=> phosphoribulosylformimino-AICAR-phosphate in the cytosol. N-(5'-Phospho-D-ribosylformimino)-5-amino-1- (EC 5.3.1.16), no gene assigned.
- L-Glutamine + phosphoribulosylformimino-AICAR-phosphate => L-Glutamate + H+ + D-erythro-imidazol-glycerol-phosphate + AICAR in the cytosol. Imidazole-glycerol-3-phosphate synthase (EC 2.4.2.-, 4.1.3.-, 4.3.2.10), no gene assigned.
- L-Glutamate + 5-Formiminotetrahydrofolate <=> Tetrahydrofolate + N-Formimino-L-glutamate in the cytosol. 5-Formiminotetrahydrofolate:L-glutamate N-formiminotransferase (EC 2.1.2.5), no gene assigned.
- 2-Oxoglutarate + L-histidinol-phosphate <=> L-Glutamate + imidazole acetol-phosphate in the cytosol. 5-Amino-2-oxopentanoate:2-oxoglutarate aminotransferase (EC 2.6.1.9), no gene assigned.
- D-erythro-imidazol-glycerol-phosphate => H2O + imidazole acetol-phosphate in the cytosol. D-erythro-1-(Imidazol-4-yl)glycerol 3-phosphate hydro-lyase (EC 4.2.1.19), no gene assigned.
- H2O + Carnosine <=> beta-Alanine + L-Histidine in the cytosol. Nalpha-(beta-alanyl)-L-histidine hydrolase (EC 3.4.13.3, 3.4.13.20), no gene assigned.
- H2O + Anserine <=> beta-Alanine + 1-Methylhistidine in the cytosol. beta-Alanyl-N(pai)-methyl-L-histidine hydrolase (EC 3.4.13.5, 3.4.13.20), no gene assigned.
- H2O + L-histidinol-phosphate => Phosphate + H+ + L-Histidinol in the cytosol. L-Histidinol-phosphate phosphohydrolase (EC 3.1.3.15), no gene assigned.
- H2O + NAD + Imidazole acetaldehyde => NADH + 2 H+ + 4-Imidazoleacetate in the cytosol. Imidazole acetaldehyde:NAD+ oxidoreductase (EC 1.2.1.3), no gene assigned.